# Cardiolipin Biosynthesis CL(i-12:0/i-13:0/i-19:0/i-16:0) (SMP0051630, PW052538)

Organism: Homo sapiens
Category: Disease

## Description
Cardiolipin (CL) is an important component of the inner mitochondrial membrane where it constitutes about 20% of the total lipid composition. It is essential for the optimal function of numerous enzymes that are involved in mitochondrial energy metabolism. (Wikipedia) Cardiolipin biosynthesis occurs mainly in the mitochondria, but there also exists an alternative synthesis route for CDP-diacylglycerol that takes place in the endoplasmic reticulum. This second route may supplement this pathway. All membrane-localized enzymes are coloured dark green in the image. First, dihydroxyacetone phosphate (or glycerone phosphate) from glycolysis is used by the cytosolic enzyme glycerol-3-phosphate dehydrogenase [NAD(+)] to synthesize sn-glycerol 3-phosphate. Second, the mitochondrial outer membrane enzyme glycerol-3-phosphate acyltransferase esterifies an acyl-group to the sn-1 position of sn-glycerol 3-phosphate to form 1-acyl-sn-glycerol 3-phosphate (lysophosphatidic acid or LPA). Third, the enzyme 1-acyl-sn-glycerol-3-phosphate acyltransferase converts LPA into phosphatidic acid (PA or 1,2-diacyl-sn-glycerol 3-phosphate) by esterifying an acyl-group to the sn-2 position of the glycerol backbone. PA is then transferred to the inner mitochondrial membrane to continue cardiolipin synthesis. Fourth, magnesium-dependent phosphatidate cytidylyltransferase catalyzes the conversion of PA into CDP-diacylglycerol. Fifth, CDP-diacylglycerol--glycerol-3-phosphate 3-phosphatidyltransferase synthesizes phosphatidylglycerophosphate (PGP). Sixth, phosphatidylglycerophosphatase and protein-tyrosine phosphatase dephosphorylates PGP to form phosphatidylglycerol (PG). Last, cardiolipin synthase catalyzes the synthesis of cardiolipin by transferring a phosphatidyl group from a second CDP-diacylglycerol to PG. It requires a divalent metal cation cofactor. Newly synthesized cardiolipins undergo remodeling, a process carried out by the enzyme tafazzin. A mutated tafazzin gene disrupts this post-synthetic remodeling and causes Barth syndrome (BTHS), an X-linked human disease (PMID: 16973164). BTHS patients seem to lack acyl specificity and consequently, many potential cardiolipin species can exist (PMID: 16226238).

## Reactions
1. NADH + Dihydroxyacetone phosphate + Hydrogen Ion => NAD + Glycerol 3-phosphate; catalyst: Glycerol-3-phosphate dehydrogenase [NAD(+)], cytoplasmic (GPD1)
2. Isododecanoyl-CoA + Glycerol 3-phosphate => Coenzyme A + LPA(i-12:0/0:0); catalyst: Glycerol-3-phosphate acyltransferase 1, mitochondrial (GPAM)
3. LPA(i-12:0/0:0) + Isotridecanoyl-CoA => PA(i-12:0/i-13:0) + Coenzyme A; catalyst: 1-acyl-sn-glycerol-3-phosphate acyltransferase epsilon (AGPAT5)
4. PA(i-12:0/i-13:0) + Cytidine triphosphate => Pyrophosphate + CDP-DG(i-12:0/i-13:0); catalyst: Phosphatidate cytidylyltransferase 2 (CDS2); EC 2.7.7.41
5. CDP-DG(i-12:0/i-13:0) + Glycerol 3-phosphate => Cytidine monophosphate + PGP(i-12:0/i-13:0); catalyst: CDP-diacylglycerol--glycerol-3-phosphate 3-phosphatidyltransferase, mitochondrial (PGS1); EC 2.7.8.5
6. Water + PGP(i-12:0/i-13:0) => PG(i-12:0/i-13:0) + Phosphate; catalyst: Phosphatidylglycerophosphatase and protein-tyrosine phosphatase 1 (PTPMT1)
7. PG(i-12:0/i-13:0) + CDP-DG(i-19:0/i-16:0) => Cytidine monophosphate + CL(i-12:0/i-13:0/i-19:0/i-16:0); catalyst: Cardiolipin synthase (CRLS1)

## Linked pathways
Glycolysis via Dihydroxyacetone phosphate

## Proteins
Phosphatidate cytidylyltransferase 2 (CDS2, O95674); Cardiolipin synthase (CRLS1, Q9UJA2); CDP-diacylglycerol--glycerol-3-phosphate 3-phosphatidyltransferase, mitochondrial (PGS1, Q32NB8); Glycerol-3-phosphate acyltransferase 1, mitochondrial (GPAM, Q9HCL2); Glycerol-3-phosphate dehydrogenase [NAD(+)], cytoplasmic (GPD1, P21695); Phosphatidylglycerophosphatase and protein-tyrosine phosphatase 1 (PTPMT1, Q8WUK0); 1-acyl-sn-glycerol-3-phosphate acyltransferase epsilon (AGPAT5, Q9NUQ2)

## Metabolites
CDP-DG(i-12:0/i-13:0); CDP-DG(i-19:0/i-16:0); CL(i-12:0/i-13:0/i-19:0/i-16:0); Coenzyme A; Cytidine monophosphate; Cytidine triphosphate; Dihydroxyacetone phosphate; Glycerol 3-phosphate; Hydrogen Ion; Isododecanoyl-CoA; Isotridecanoyl-CoA; LPA(i-12:0/0:0); NAD; NADH; PA(i-12:0/i-13:0); PG(i-12:0/i-13:0); PGP(i-12:0/i-13:0); Phosphate; Pyrophosphate; Water

## References
PMID 16678169, PMID 21173190, PMID 22409430, PMID 18238778, PMID 16460752, PMID 24549054, PMID 7772607, PMID 14702039, PMID 17974005